Biotin metabolism in Staphylococcus aureus subsp aureus 21236
Subsystem of AGORA2 Staphylococcus aureus subsp aureus 21236, a genome-scale metabolic model of Staphylococcus aureus subsp aureus 21236, version 2.01. It holds 4 reactions and 5 genes.

reaction | equation | compartment | EC | gene rule | PMID
8-amino-7-oxononanoate synthase | L-alanine + proton + Pimeloyl-CoA <-> 8-Amino-7-oxononanoate + Carbon dioxide + Coenzyme A | cytosol | 2.3.1.47 | - | -
adenosylmethionine-8-amino-7-oxononanoate transaminase | 8-Amino-7-oxononanoate + S-Adenosyl-L-methionine <-> S-Adenosyl-4-methylthio-2-oxobutanoate + 7,8-Diaminononanoate | cytosol | 2.6.1.62 | 904739.3.1357.peg | -
biotin-carboxyl-carrier-protein:carbon-dioxide ligase (ADP-forming) | Holocarboxylase (biotin covalent bound to Lys residue of apoC) + ATP + Bicarbonate -> ADP + Carboxybiotin-carboxyl-carrier protein + proton + hydrogenphosphate | cytosol | - | SA21236_RS05980 and SA21236_RS16825 and unknown gene and SA21236_RS05985 | -
Biotin synthase | S-Adenosyl-L-methionine + Dethiobiotin + Sulfur -> Biotin + 5-Deoxyadenosine + proton + L-methionine | cytosol | 2.8.1.6 | 904739.3.1358.peg | -

Genes: 904739.3.1357.peg, SA21236_RS05980, SA21236_RS16825, SA21236_RS05985, 904739.3.1358.peg